# DNA replication - Sphingopyxis sp. MG
KEGG pathway spho03030
Organism: Sphingopyxis sp. MG (Prokaryotes > Bacteria > Alphaproteobacteria > Sphingopyxis)
Derived from the reference map by orthology, which does not show that the pathway is active here.
Class: Genetic Information Processing > Replication and repair

A complex network of interacting proteins and enzymes is required for DNA replication. Generally, DNA replication follows a multistep enzymatic pathway. At the DNA replication fork, a DNA helicase (DnaB or MCM complex) precedes the DNA synthetic machinery and unwinds the duplex parental DNA in cooperation with the SSB or RPA. On the leading strand, replication occurs continuously in a 5 to 3 direction, whereas on the lagging strand, DNA replication occurs discontinuously by synthesis and joining of short Okazaki fragments. In prokaryotes, the leading strand replication apparatus consists of a DNA polymerase (pol III core), a sliding clamp (beta), and a clamp loader (gamma delta complex). The DNA primase (DnaG) is needed to form RNA primers. Normally, during replication of the lagging-strand DNA template, an RNA primer is removed either by an RNase H or by the 5 to 3 exonuclease activity of DNA pol I, and the DNA ligase joins the Okazaki fragments. In eukaryotes, three DNA polymerases (alpha, delta, and epsilon) have been identified. DNA primase forms a permanent complex with DNA polymerase alpha. PCNA and RFC function as a clamp and a clamp loader. FEN 1 and RNase H1 remove the RNA from the Okazaki fragments and DNA ligase I joins the DNA.

Genes
- C3E99_17855: DNA polymerase III subunit epsilon [K02342; EC 2.7.7.7]
- C3E99_09255: DNA polymerase III subunit alpha [K02337; EC 2.7.7.7]
- C3E99_06625: DNA polymerase III subunit gamma/tau [K02343; EC 2.7.7.7]
- C3E99_07870: DNA-directed DNA polymerase [K02341; EC 2.7.7.7]
- holA (C3E99_18425): DNA polymerase III subunit delta [K02340; EC 2.7.7.7]
- C3E99_10270: DNA polymerase III subunit chi [K02339; EC 2.7.7.7]
- C3E99_03840: DNA polymerase III subunit beta [K02338; EC 2.7.7.7]
- C3E99_06375: replicative DNA helicase [K02314; EC 5.6.2.3]
- C3E99_11095: DNA primase [K02316; EC 2.7.7.101]
- C3E99_18295: single-stranded DNA-binding protein [K03111]
- C3E99_19215: single-stranded DNA-binding protein [K03111]
- C3E99_09505: ribonuclease HI [K03469; EC 3.1.26.4]
- C3E99_08620: ribonuclease HII [K03470; EC 3.1.26.4]
- C3E99_03235: DNA polymerase I [K02335; EC 2.7.7.7]
- C3E99_11675: NAD-dependent DNA ligase LigA [K01972; EC 6.5.1.2]
